# Cardiolipin Biosynthesis CL(11:0/14:0/14:0/i-14:0) (SMP0258348)

Organism: Mus musculus
Category: Metabolite Pathway / Metabolic

## Description
Cardiolipin (CL) is an important component of the inner mitochondrial membrane where it constitutes about 20% of the total lipid composition. It is essential for the optimal function of numerous enzymes that are involved in mitochondrial energy metabolism (Wikipedia). Cardiolipin biosynthesis occurs mainly in the mitochondria, but there also exists an alternative synthesis route for CDP-diacylglycerol that takes place in the endoplasmic reticulum. This second route may supplement this pathway. All membrane-localized enzymes are coloured dark green in the image. First, dihydroxyacetone phosphate (or glycerone phosphate) from glycolysis is used by the cytosolic enzyme glycerol-3-phosphate dehydrogenase [NAD(+)] to synthesize sn-glycerol 3-phosphate. Second, the mitochondrial outer membrane enzyme glycerol-3-phosphate acyltransferase esterifies an acyl-group to the sn-1 position of sn-glycerol 3-phosphate to form 1-acyl-sn-glycerol 3-phosphate (lysophosphatidic acid or LPA). Third, the enzyme 1-acyl-sn-glycerol-3-phosphate acyltransferase converts LPA into phosphatidic acid (PA or 1,2-diacyl-sn-glycerol 3-phosphate) by esterifying an acyl-group to the sn-2 position of the glycerol backbone. PA is then transferred to the inner mitochondrial membrane to continue cardiolipin synthesis. Fourth, magnesium-dependent phosphatidate cytidylyltransferase catalyzes the conversion of PA into CDP-diacylglycerol. Fifth, CDP-diacylglycerol--glycerol-3-phosphate 3-phosphatidyltransferase synthesizes phosphatidylglycerophosphate (PGP). Sixth, phosphatidylglycerophosphatase and protein-tyrosine phosphatase dephosphorylates PGP to form phosphatidylglycerol (PG). Last, cardiolipin synthase catalyzes the synthesis of cardiolipin by transferring a phosphatidyl group from a second CDP-diacylglycerol to PG. It requires a divalent metal cation cofactor.

## Reactions among these elements
1. Dihydroxyacetone phosphate + NADH => Glycerol 3-phosphate + NAD; catalyst: Glycerol-3-phosphate dehydrogenase [NAD(+)], cytoplasmic (Gpd1)

## Proteins
Glycerol-3-phosphate dehydrogenase [NAD(+)], cytoplasmic (Gpd1, P13707); Glycerol-3-phosphate dehydrogenase [NAD(+)], cytoplasmic (Gpd1, Q5DTS5); 1-Acyl-sn-glycerol-3-phosphate acyltransferase epsilon (Agpat5, Q9D1E8); 1-acyl-sn-glycerol-3-phosphate acyltransferase epsilon (Agpat5, Q8CGN6); Phosphatidate cytidylyltransferase 2 (Cds2, Q99L43); Phosphatidate cytidylyltransferase 2 (Cds2, Q6NSU1); CDP-diacylglycerol--glycerol-3-phosphate 3-phosphatidyltransferase, mitochondrial (Pgs1, Q8BHF7); CDP-diacylglycerol--glycerol-3-phosphate 3-phosphatidyltransferase, mitochondrial (Pgs1, Q8R4R7); Phosphatidylglycerophosphatase and protein-tyrosine phosphatase 1 (Ptpmt1, Q66GT5); Phosphatidylglycerophosphatase and protein-tyrosine phosphatase 1 (Ptpmt1, Q9D622); Glycerol-3-phosphate acyltransferase; Cardiolipin synthase

## Genes in the diagram
Gpam, Crls1

## Metabolites
Coenzyme A; Cytidine monophosphate; Cytidine triphosphate; Dihydroxyacetone phosphate; Glycerol 3-phosphate; Hydrogen Ion; NAD; NADH; PG(16:0/16:0); Phosphate; Pyrophosphate; Tetradecanoyl-CoA ; Undecanoyl-CoA; Water

## References
PMID 3027100, PMID 3755721, PMID 3015943, PMID 1721057, PMID 16682971, PMID 16141072